Glycolysis/gluconeogenesis in Streptococcus constellatus subsp. pharyngis SK1060
Subsystem of AGORA 1.03 Streptococcus constellatus subsp. pharyngis SK1060, a genome-scale metabolic model of Streptococcus constellatus subsp. pharyngis SK1060. It holds 33 reactions and 46 genes.

reaction | equation | compartment | EC | gene rule | PMID
6-phospho-beta-glucosidase | Water + Salicin 6-phosphate => 2-(Hydroxymethyl)phenol + D-Glucose 6-phosphate | cytosol | 3.2.1.86 | g.23362.CDS.2391 or g.23362.CDS.780 or g.23362.CDS.2352 or g.23362.CDS.2328 | -
alpha-D-Glucose 6-phosphate ketol-isomerase | D-Glucose 6-phosphate <=> beta-D-glucose 6-phosphate | cytosol | 5.1.3.15, 5.3.1.9 | g.23362.CDS.2194 | -
beta-D-Glucose 6-phosphate ketol-isomerase | beta-D-glucose 6-phosphate <=> D-Fructose 6-phosphate | cytosol | 5.3.1.9 | g.23362.CDS.2194 | -
Phosphofructokinase | ATP + D-Fructose 6-phosphate => ADP + D-Fructose 1,6-bisphosphate + proton | cytosol | 2.7.1.11 | 1035184.3.peg.519 or 1035184.3.peg.520 | -
Fructose-Bisphosphate Aldolase | D-Fructose 1,6-bisphosphate <=> Dihydroxyacetone phosphate + Glyceraldehyde 3-phosphate | cytosol | 4.1.2.13 | 1035184.3.peg.71 | -
Triose-Phosphate Isomerase | Dihydroxyacetone phosphate <=> Glyceraldehyde 3-phosphate | cytosol | 5.3.1.1 | 1035184.3.peg.1083 or 1035184.3.peg.1907 | -
Glyceraldehyde-3-Phosphate Dehydrogenase | Glyceraldehyde 3-phosphate + Nicotinamide adenine dinucleotide + hydrogenphosphate <=> 3-Phospho-D-glyceroyl phosphate + proton + Nicotinamide adenine dinucleotide - reduced | cytosol | 1.2.1.12, 1.2.1.59 | 1035184.3.peg.2175 | -
Acylphosphatase | 3-Phospho-D-glyceroyl phosphate + Water => 3-Phospho-D-glycerate + proton + hydrogenphosphate | cytosol | 3.6.1.7 | g.23362.CDS.1295 | -
Phosphoglycerate Kinase | 3-Phospho-D-glycerate + ATP <=> 3-Phospho-D-glyceroyl phosphate + ADP | cytosol | 2.7.2.3 | 1035184.3.peg.1597 | -
Diphosphoglyceromutase | 3-Phospho-D-glyceroyl phosphate <=> 2,3-bisphosphonato-D-glycerate(5-) + proton | cytosol | 5.4.2.4 | g.23362.CDS.21 | -
Phosphoglycerate Mutase | D-Glycerate 2-phosphate <=> 3-Phospho-D-glycerate | cytosol | 5.4.2.1, 5.4.2.11, 5.4.2.12 | 1035184.3.peg.1228 | -
Fructose-Bisphosphatase | D-Fructose 1,6-bisphosphate + Water => D-Fructose 6-phosphate + hydrogenphosphate | cytosol | 3.1.3.11 | 1035184.3.peg.925 | -
Glucose-6-Phosphate Isomerase | D-Glucose 6-phosphate <=> D-Fructose 6-phosphate | cytosol | 5.3.1.9 | 1035184.3.peg.2238 | -
Phosphoglucomutase | D-Glucose 1-phosphate <=> D-Glucose 6-phosphate | cytosol | 5.4.2.2, 5.4.2.5, 5.4.2.8 | g.23362.CDS.879 | -
Salicin 6 phosphate glucohydrolase | Water + Salicin 6-phosphate => 2-(Hydroxymethyl)phenol + beta-D-glucose 6-phosphate | cytosol | - | ((g.23362.CDS.2328 or g.23362.CDS.780 or g.23362.CDS.2391 or g.23362.CDS.2352)) or ((g.23362.CDS.2328 or g.23362.CDS.2352 or g.23362.CDS.2391 or g.23362.CDS.780)) | -
Arbutin 6-phosphate glucohydrolase | Arbutin 6-phosphate + Water => D-Glucose 6-phosphate + Hydroquinone | cytosol | 3.2.1.86 | g.23362.CDS.2328 or g.23362.CDS.2352 or g.23362.CDS.780 or g.23362.CDS.2391 | -
Arbutin 6-phosphate glucohydrolase | Arbutin 6-phosphate + Water => beta-D-glucose 6-phosphate + Hydroquinone | cytosol | - | ((g.23362.CDS.2328 or g.23362.CDS.780 or g.23362.CDS.2391 or g.23362.CDS.2352)) or ((g.23362.CDS.780 or g.23362.CDS.2391 or g.23362.CDS.2352 or g.23362.CDS.2328)) | -
alcohol dehydrogenase (ethanol) | ethanol + Nicotinamide adenine dinucleotide <=> acetaldehyde + proton + Nicotinamide adenine dinucleotide - reduced | cytosol | 1.1.1.1, 1.1.1.71 | ((g.23362.CDS.874 or g.23362.CDS.2318 or g.23362.CDS.2026 or g.23362.CDS.2000 or g.23362.CDS.760 or g.23362.CDS.2063)) or ((g.23362.CDS.2318 or g.23362.CDS.874 or g.23362.CDS.2026 or g.23362.CDS.2000 or g.23362.CDS.760 or g.23362.CDS.2063)) | -
6-phospho-beta-glucosidase | 6-Phospho-beta-D-glucosyl-(1,4)-D-glucose + Water => D-Glucose 6-phosphate + D-glucose | cytosol | - | ((g.23362.CDS.2328 or g.23362.CDS.780 or g.23362.CDS.2391 or g.23362.CDS.2352)) or ((g.23362.CDS.2328 or g.23362.CDS.2391 or g.23362.CDS.780 or g.23362.CDS.2352)) | -
aldose 1-epimerase (glucose), reversible | beta D-glucose <=> D-glucose | cytosol | - | g.23362.CDS.2369 | -
Hexokinase (D-Glucose:ATP) | ATP + D-glucose => ADP + D-Glucose 6-phosphate + proton | cytosol | 2.7.1.1, 2.7.1.2 | 1035184.3.peg.856 | -
Enolase | D-Glycerate 2-phosphate <=> Water + Phosphoenolpyruvate | cytosol | 4.2.1.11 | 1035184.3.peg.821 | -
Pyruvate Kinase | ADP + proton + Phosphoenolpyruvate => ATP + pyruvate | cytosol | 2.7.1.40 | g.23362.CDS.128 | -
L-Lactate Dehydrogenase | (S)-lactate + Nicotinamide adenine dinucleotide <=> proton + Nicotinamide adenine dinucleotide - reduced + pyruvate | cytosol | 1.1.1.27 | ((g.23362.CDS.705)) or ((g.23362.CDS.705)) | -
pyruvate dehydrogenase (lipoamide) | proton + lipoamide + pyruvate => S-Acetyldihydrolipoamide + carbon dioxide | cytosol | 1.2.4.1 | - | -
pyruvate dehydrogenase (dihydrolipoamide) reversible | S-Acetyldihydrolipoamide + Coenzyme A <=> Acetyl-CoA + dihydrolipoamide | cytosol | 2.3.1.12, 2.3.1.168 | g.23362.CDS.78 | -
pyruvate dehydrogenase (dihydrolipoamide dehydrogenase) | dihydrolipoamide + Nicotinamide adenine dinucleotide => proton + lipoamide + Nicotinamide adenine dinucleotide - reduced | cytosol | - | ((g.23362.CDS.932)) or ((g.23362.CDS.731)) | -
Pyruvate,phosphate dikinase. | ATP + hydrogenphosphate + pyruvate => AMP + proton + Phosphoenolpyruvate + Diphosphate | cytosol | 2.7.9.1 | g.23362.CDS.44 or g.23362.CDS.672 or g.23362.CDS.410 | -
fructose-1-phosphate kinase | ATP + D-Fructose 1-phosphate => ADP + D-Fructose 1,6-bisphosphate + proton | cytosol | 2.7.1.56 | 1035184.3.peg.484 | -
glucose-1-phosphate adenylyltransferase | ATP + D-Glucose 1-phosphate + proton => ADP alpha-D-glucoside(2-) + Diphosphate | cytosol | 2.7.7.27 | (g.23362.CDS.323) and (g.23362.CDS.217 or g.23362.CDS.292) | -
ATPD-glucose 6-phosphotransferase | ATP + beta D-glucose => ADP + beta-D-glucose 6-phosphate + proton | cytosol | - | g.23362.CDS.764 | -
Phosphoenolpyruvate Carboxykinase (GTP) | GTP + Oxaloacetate => carbon dioxide + GDP + Phosphoenolpyruvate | cytosol | - | g.23362.CDS.920 | -
Phosphofructokinase | ATP + D-Tagatose 6-phosphate => ADP + proton + D-Tagatose 1,6-biphosphate | cytosol | 2.7.1.11, 2.7.1.144, 2.7.1.56 | ((g.23362.CDS.6)) or ((g.23362.CDS.882 or g.23362.CDS.1)) or ((g.23362.CDS.1138)) or ((g.23362.CDS.483)) | -